A KEGG organism pathway
Organism: Corynebacterium diphtheriae NCTC 13129 (Prokaryotes > Bacteria > Actinomycetota > Corynebacterium)
Projected from a reference pathway through KEGG orthologs, so not all of it need apply to this organism.

Reactions
- Succinate + Quinone => Fumarate + Hydroquinone. Quinone + Succinate <=> Hydroquinone + Fumarate (R02164, EC 1.3.5.1). Catalysed by succinate dehydrogenase flavoprotein subunit: DIP0371; succinate dehydrogenase iron-sulfur subunit: DIP0372; succinate dehydrogenase cytochrome b subunit: DIP0370.

Other genes on the map
- ndh (DIP1217): NADH dehydrogenase [K03885; EC 1.6.5.9]
- qcrA (DIP1625): ubiquinol-cytochrome C reductase iron-sulfur protein [K03890; EC 7.1.1.8]
- qcrB (DIP1624): ubiquinol-cytochrome C reductase cytochrome B subunit [K03891; EC 7.1.1.8]
- qcrC (DIP1626): ubiquinol-cytochrome C reductase cytochrome C subunit [K03889; EC 7.1.1.8]
- DIP1301: Putative farnesyltransferase [K02257; EC 2.5.1.141]
- DIP1628: Putative membrane protein [K27109; EC 7.1.1.9]
- ctaE (DIP1627): Cytochrome C oxidase subunit III [K02276; EC 7.1.1.9]
- ctaD (DIP1864): cytochrome C oxidase polypeptide I [K02274; EC 7.1.1.9]
- DIP1629: Putative cytochrome C oxidase precursor [K02275; EC 7.1.1.9]
- DIP1300: Putative membrane protein [K02259; EC 1.17.99.9]
- DIP1898: Putative cytochrome ubiquinol oxidase subunit [K00425; EC 7.1.1.7]
- DIP1899: Putative cytochrome ubiquinol oxidase subunit [K00426; EC 7.1.1.7]
- atpA (DIP1050): ATP synthase alpha chain [K02111; EC 7.1.2.2, 7.2.2.1]
- atpD (DIP1052): ATP synthase beta chain [K02112; EC 7.1.2.2, 7.2.2.1]
- atpG (DIP1051): ATP synthase gamma chain [K02115]
- atpH (DIP1049): ATP synthase delta chain [K02113]
- atpC (DIP1053): ATP synthase epsilon chain [K02114]
- atpB (DIP1046): ATP synthase A chain [K02108]
- atpF (DIP1048): ATP synthase B chain [K02109]
- atpE (DIP1047): ATP synthase C chain [K02110]
- ppa (DIP2006): inorganic pyrophosphatase [K01507; EC 3.6.1.1]
- DIP0882: Putative RNA polymerase sigma factor [K22468; EC 2.7.4.34]
- DIP2016: Conserved hypothetical protein [K22468; EC 2.7.4.34]

This pathway is Oxidative phosphorylation - Corynebacterium diphtheriae NCTC 13129.
KEGG pathway cdi00190
Class: Metabolism > Energy metabolism

Modules complete in this genome
- Cytochrome bc1 complex respiratory unit (M00151)
- Cytochrome c oxidase, prokaryotes (M00155)
- F-type ATPase, prokaryotes and chloroplasts (M00157)
